One subsystem of AGORA2 Staphylococcus epidermidis 528m, a genome-scale metabolic model of Staphylococcus epidermidis 528m, version 2.01: 4 reactions and 5 genes.

1. 2-oxo-hept-3-ene-1,7-dioate hydratase, EC 4.2.1.-
   2-Oxohept-3-ene-1,7-dioate + H2O => 2,4-Dihydroxyhept-2-enedioate  (cytosol)
   Genes: H701_RS00260

2. prephenate dehydrogenase, EC 1.3.1.12
   NAD+ + Prephenate => 3-(4-hydroxyphenyl)pyruvate + CO2 + NADH  (cytosol)
   Genes: 1294272.3.1511_15.peg

3. Tyrosine Transaminase, EC 2.6.1.1, 2.6.1.5, 2.6.1.57, 2.6.1.9
   2-Oxoglutarate + L-tyrosine <=> 3-(4-hydroxyphenyl)pyruvate + L-glutamate  (cytosol)
   Genes: 1294272.3.541_21.peg or 1294272.3.979_17_20.peg or 1294272.3.979_17_20.peg

4. PrephenateNADP+ oxidoreductase(decarboxylating), EC 1.3.1.13
   NADP+ + Prephenate => 3-(4-hydroxyphenyl)pyruvate + CO2 + NADPH  (cytosol)
   Genes: H701_RS07140

Genes: H701_RS00260, 1294272.3.1511_15.peg, H701_RS07140, 1294272.3.541_21.peg, 1294272.3.979_17_20.peg

Subsystem: Tyrosine metabolism